# Nucleotide metabolism - Brassica rapa (field mustard)
KEGG pathway brp01232
Organism: Brassica rapa (field mustard) (Eukaryotes > Plants > Eudicots > Mustard family)
The steps and any description are KEGG's general ones. This genome's genes are matched to them by orthology.
Class: Pathway map

[Deoxyribonucleotide biosynthesis, ADP/GDP/CDP/UDP => dATP/dGTP/dCTP/dUTP (module M00053, complete in this genome)]
1) ADP => dADP. dADP + Thioredoxin disulfide + H2O <=> Thioredoxin + ADP (R02017, EC 1.17.4.1). Catalysed by ribonucleoside-diphosphate reductase subunit M1: 103827773, 103835128, 103847573; ribonucleoside-diphosphate reductase subunit M2: 103828727, 103854270, 103875249.
2) dADP <=> dATP. ATP + dADP <=> ADP + dATP (R01137, EC 2.7.4.6). Catalysed by nucleoside-diphosphate kinase: 103832567, 103833912, 103837465, 103839150, 103853542, 103861529, 103873747.
3) New starting compound: GDP => dGDP. dGDP + Thioredoxin disulfide + H2O <=> GDP + Thioredoxin (R02019, EC 1.17.4.1). Catalysed by ribonucleoside-diphosphate reductase subunit M1: 103827773, 103835128, 103847573; ribonucleoside-diphosphate reductase subunit M2: 103828727, 103854270, 103875249.
4) dGDP <=> dGTP. ATP + dGDP <=> ADP + dGTP (R01857, EC 2.7.4.6). Catalysed by nucleoside-diphosphate kinase: 103832567, 103833912, 103837465, 103839150, 103853542, 103861529, 103873747.
5) New starting compound: CDP => dCDP. dCDP + Thioredoxin disulfide + H2O <=> Thioredoxin + CDP (R02024, EC 1.17.4.1). Catalysed by ribonucleoside-diphosphate reductase subunit M1: 103827773, 103835128, 103847573; ribonucleoside-diphosphate reductase subunit M2: 103828727, 103854270, 103875249.
6) dCDP <=> dCTP. ATP + dCDP <=> ADP + dCTP (R02326, EC 2.7.4.6). Catalysed by nucleoside-diphosphate kinase: 103832567, 103833912, 103837465, 103839150, 103853542, 103861529, 103873747.
7) New starting compound: UDP <=> dUDP. dUDP + Thioredoxin disulfide + H2O <=> Thioredoxin + UDP (R02018, EC 1.17.4.1). Catalysed by ribonucleoside-diphosphate reductase subunit M1: 103827773, 103835128, 103847573; ribonucleoside-diphosphate reductase subunit M2: 103828727, 103854270, 103875249.
8) dUDP <=> dUTP. ATP + dUDP <=> ADP + dUTP (R02331, EC 2.7.4.6). Catalysed by nucleoside-diphosphate kinase: 103832567, 103833912, 103837465, 103839150, 103853542, 103861529, 103873747.

[Pyrimidine deoxyribonucleotide biosynthesis, UDP => dTTP (module M00938, complete in this genome)]
1) UDP <=> dUDP. Reaction R02018 (103827773, 103835128, 103847573, 103828727, 103854270, 103875249), as in step 7 of module M00053.
2) dUDP <=> dUTP. Reaction R02331 (103832567, 103833912, 103837465, 103839150, 103853542, 103861529, 103873747), as in step 8 of module M00053.
3) dUTP => dUMP. dUTP + H2O <=> dUMP + Diphosphate (R02100, EC 3.6.1.23). Catalysed by dUTP diphosphatase: 103873282.
4) dUMP => dTMP. dUMP + 5,10-Methylenetetrahydrofolate <=> Dihydrofolate + dTMP (R02101, EC 2.1.1.45). Catalysed by dihydrofolate reductase / thymidylate synthase: 103836808, 103858399, 103860451, 103862355.
5) dTMP => dTDP. ATP + dTMP <=> ADP + dTDP (R02094, EC 2.7.4.9). Catalysed by dTMP kinase: 103845368.
6) dTDP <=> dTTP. ATP + dTDP <=> ADP + dTTP (R02093, EC 2.7.4.6). Catalysed by nucleoside-diphosphate kinase: 103832567, 103833912, 103837465, 103839150, 103853542, 103861529, 103873747.

[Guanine ribonucleotide biosynthesis, IMP => GDP,GTP (module M00050, complete in this genome)]
1) IMP => Xanthosine 5'-phosphate. IMP + NAD+ + H2O <=> Xanthosine 5'-phosphate + NADH + H+ (R01130, EC 1.1.1.205). Catalysed by IMP dehydrogenase: 103832423, 103872425.
2) Xanthosine 5'-phosphate => GMP. ATP + Xanthosine 5'-phosphate + Ammonia <=> AMP + Diphosphate + GMP (R01230, EC 6.3.5.2). Catalysed by GMP synthase (glutamine-hydrolysing): 103838090. Alternatively: ATP + Xanthosine 5'-phosphate + L-Glutamine + H2O <=> AMP + Diphosphate + GMP + L-Glutamate (R01231, EC 6.3.5.2). Catalysed by GMP synthase (glutamine-hydrolysing): 103838090.
3) GMP <=> GDP. ATP + GMP <=> ADP + GDP (R00332, EC 2.7.4.8). Catalysed by guanylate kinase: 103830108, 103841660, 103854463, 103863040.
4) GDP <=> GTP. ATP + GDP <=> ADP + GTP (R00330, EC 2.7.4.6). Catalysed by nucleoside-diphosphate kinase: 103832567, 103833912, 103837465, 103839150, 103853542, 103861529, 103873747.

[Pyrimidine ribonucleotide biosynthesis, UMP => UDP/UTP,CDP/CTP (module M00052, complete in this genome)]
1) UMP <=> UDP. ATP + UMP <=> ADP + UDP (R00158, EC 2.7.4.14, 2.7.4.22). Catalysed by uridylate kinase: 103859763, 103869536; UMP-CMP kinase: 103837127, 103841868, 103854712, 103863071, 103874463.
2) UDP <=> UTP. ATP + UDP <=> ADP + UTP (R00156, EC 2.7.4.6). Catalysed by nucleoside-diphosphate kinase: 103832567, 103833912, 103837465, 103839150, 103853542, 103861529, 103873747.
3) UTP => CTP. ATP + UTP + Ammonia <=> ADP + Orthophosphate + CTP (R00571, EC 6.3.4.2). Catalysed by CTP synthase: 103828798, 103840297, 103845327, 103853347, 103858122, 103861195, 103867409, 103870238. Alternatively: ATP + UTP + L-Glutamine + H2O <=> ADP + Orthophosphate + CTP + L-Glutamate (R00573, EC 6.3.4.2). Catalysed by CTP synthase: 103828798, 103840297, 103845327, 103853347, 103858122, 103861195, 103867409, 103870238.
4) CTP <=> CDP. ATP + CDP <=> ADP + CTP (R00570, EC 2.7.4.6). Catalysed by nucleoside-diphosphate kinase: 103832567, 103833912, 103837465, 103839150, 103853542, 103861529, 103873747.

[Adenine ribonucleotide biosynthesis, IMP => ADP,ATP (module M00049, complete in this genome)]
1) IMP => N6-(1,2-Dicarboxyethyl)-AMP. GTP + IMP + L-Aspartate <=> GDP + Orthophosphate + N6-(1,2-Dicarboxyethyl)-AMP (R01135, EC 6.3.4.4). Catalysed by adenylosuccinate synthase: 103830112, 103841669, 103863037.
2) N6-(1,2-Dicarboxyethyl)-AMP => AMP. N6-(1,2-Dicarboxyethyl)-AMP <=> Fumarate + AMP (R01083, EC 4.3.2.2). Catalysed by adenylosuccinate lyase: 103834062, 103856372, 103860993.
3) AMP <=> ADP. ATP + AMP <=> 2 ADP (R00127, EC 2.7.4.3). Catalysed by adenylate kinase: 103833738, 103837231, 103837467, 103857670, 103858450, 103858887, 103865584, 103867057, 103873752, 103874909; adenylate kinase: 103845454, 103856565.
4) ADP <=> ATP. ATP + NDP <=> ADP + Nucleoside triphosphate (R00331, EC 2.7.4.6). Catalysed by nucleoside-diphosphate kinase: 103832567, 103833912, 103837465, 103839150, 103853542, 103861529, 103873747.

[Adenine ribonucleotide degradation, AMP => Urate (module M00958, partly present)]
1) AMP => IMP. AMP + H2O <=> IMP + Ammonia (R00181, EC 3.5.4.6). Catalysed by AMP deaminase: 103865659, 103867125.
2) IMP => Inosine. IMP + H2O <=> Inosine + Orthophosphate (R01126, EC 3.1.3.5). Catalysed by 5'/3'-nucleotidase: 103830776, 103831786, 103833477, 103852812, 103871492.
3) From the substrate of step 1: AMP => Adenosine. AMP + H2O <=> Adenosine + Orthophosphate (R00183, EC 3.1.3.5). Catalysed by 5'/3'-nucleotidase: 103830776, 103831786, 103833477, 103852812, 103871492.
4) Adenosine => Inosine. Reaction R01560. No gene is listed for this step.
5) Inosine <=> Hypoxanthine. Reaction R01863. No gene is listed for this step.
6) Hypoxanthine => Xanthine. Hypoxanthine + NAD+ + H2O <=> Xanthine + NADH + H+ (R01768, EC 1.17.1.4). Catalysed by xanthine dehydrogenase/oxidase: LOC103833679 (103833679), LOC103836769 (103836769). Alternatively: Hypoxanthine + Oxygen + H2O <=> Xanthine + Hydrogen peroxide (R01769, EC 1.17.3.2). Catalysed by xanthine dehydrogenase/oxidase: LOC103833679, LOC103836769.
7) Xanthine => Urate. Xanthine + NAD+ + H2O <=> Urate + NADH + H+ (R02103, EC 1.17.1.4). Catalysed by xanthine dehydrogenase/oxidase: LOC103833679, LOC103836769. Alternatively: Xanthine + H2O + Oxygen <=> Urate + Hydrogen peroxide (R02107, EC 1.17.3.2). Catalysed by xanthine dehydrogenase/oxidase: LOC103833679, LOC103836769.

[Further reactions]
- GMP => Guanosine. GMP + H2O <=> Guanosine + Orthophosphate (R01227, EC 3.1.3.5). Catalysed by 5'/3'-nucleotidase: 103830776, 103831786, 103833477, 103852812, 103871492.
- ADP => AMP. ADP + H2O <=> AMP + Orthophosphate (R00122, EC 3.6.1.5). Catalysed by apyrase: 103872117, 103872118, 103875454; apyrase: 103845846, 103850057, 103855214, 103856882.
- Adenine <=> AMP. AMP + Diphosphate <=> Adenine + 5-Phospho-alpha-D-ribose 1-diphosphate (R00190, EC 2.4.2.7). Catalysed by adenine phosphoribosyltransferase: 103830416, 103832504, 103835394, 103839038, 103846748, 103850756, 103861312.
- Hypoxanthine => IMP. IMP + Diphosphate <=> Hypoxanthine + 5-Phospho-alpha-D-ribose 1-diphosphate (R01132, EC 2.4.2.8). Catalysed by hypoxanthine phosphoribosyltransferase: LOC103831684 (103831684).
- GDP => GMP. GDP + H2O <=> GMP + Orthophosphate (R00328, EC 3.6.1.5). Catalysed by apyrase: 103872117, 103872118, 103875454; apyrase: 103845846, 103850057, 103855214, 103856882.
- dGMP => Deoxyguanosine. dGMP + H2O <=> Deoxyguanosine + Orthophosphate (R01968, EC 3.1.3.5, 3.1.3.89). Catalysed by 5'/3'-nucleotidase: 103830776, 103831786, 103833477, 103852812, 103871492; 5'-deoxynucleotidase: 103835474, 103842395, 103864500.
- Guanine => GMP. GMP + Diphosphate <=> Guanine + 5-Phospho-alpha-D-ribose 1-diphosphate (R01229, EC 2.4.2.8). Catalysed by hypoxanthine phosphoribosyltransferase: LOC103831684.
- dGMP <=> dGDP. ATP + dGMP <=> ADP + dGDP (R02090, EC 2.7.4.8). Catalysed by guanylate kinase: 103830108, 103841660, 103854463, 103863040.
- CDP => CMP. CDP + H2O <=> CMP + Orthophosphate (R00514, EC 3.6.1.5). Catalysed by apyrase: 103872117, 103872118, 103875454; apyrase: 103845846, 103850057, 103855214, 103856882.
- Uracil => UMP. UMP + Diphosphate <=> Uracil + 5-Phospho-alpha-D-ribose 1-diphosphate (R00966, EC 2.4.2.9). Catalysed by uracil phosphoribosyltransferase: 103829953, 103841311.
- UMP => Uridine. UMP + H2O <=> Uridine + Orthophosphate (R00963, EC 3.1.3.5). Catalysed by 5'/3'-nucleotidase: 103830776, 103831786, 103833477, 103852812, 103871492.
- Uridine => UMP. ATP + Uridine <=> ADP + UMP (R00964, EC 2.7.1.48). Catalysed by uridine kinase: LOC103829174 (103829174), LOC103832556 (103832556), LOC103835475 (103835475), LOC103836995 (103836995), LOC103845039 (103845039), LOC103852871 (103852871), LOC103854261 (103854261), LOC103864037 (103864037), LOC103866273 (103866273), LOC103875242 (103875242), LOC108870772 (108870772).
- Uridine => UMP. GTP + Uridine <=> GDP + UMP (R00968, EC 2.7.1.48). Catalysed by uridine kinase: LOC103829174, LOC103832556, LOC103835475, LOC103836995, LOC103845039, LOC103852871, LOC103854261, LOC103864037, LOC103866273, LOC103875242, LOC108870772.
- Uridine => Uracil. Uridine + H2O <=> Uracil + D-Ribose (R01080, EC 3.2.2.3). Catalysed by uridine nucleosidase: 103836523, 103843596, 103857616, 103867296.
- CMP => Cytidine. CMP + H2O <=> Cytidine + Orthophosphate (R00511, EC 3.1.3.5, 3.1.3.91). Catalysed by 5'/3'-nucleotidase: 103830776, 103831786, 103833477, 103852812, 103871492; 7-methylguanosine nucleotidase: 103857804.
- Cytidine => CMP. ATP + Cytidine <=> ADP + CMP (R00513, EC 2.7.1.48). Catalysed by uridine kinase: LOC103829174, LOC103832556, LOC103835475, LOC103836995, LOC103845039, LOC103852871, LOC103854261, LOC103864037, LOC103866273, LOC103875242, LOC108870772.
- CMP <=> CDP. ATP + CMP <=> ADP + CDP (R00512, EC 2.7.4.14). Catalysed by UMP-CMP kinase: 103837127, 103841868, 103854712, 103863071, 103874463.
- Cytidine => CMP. GTP + Cytidine <=> GDP + CMP (R00517, EC 2.7.1.48). Catalysed by uridine kinase: LOC103829174, LOC103832556, LOC103835475, LOC103836995, LOC103845039, LOC103852871, LOC103854261, LOC103864037, LOC103866273, LOC103875242, LOC108870772.
- Cytidine => Uridine. Cytidine + H2O <=> Uridine + Ammonia (R01878, EC 3.5.4.5). Catalysed by cytidine deaminase: 103828293, 103861895, 103861896.
- dCTP => dCMP. dCTP + H2O <=> dCMP + Diphosphate (R01668, EC 3.6.1.12). Catalysed by dCTP diphosphatase: 103828559.
- dCMP => dUMP. dCMP + H2O <=> dUMP + Ammonia (R01663, EC 3.5.4.12). Catalysed by dCMP deaminase: 103874707.
- dUMP => dUDP. ATP + dUMP <=> ADP + dUDP (R02098, EC 2.7.4.9). Catalysed by dTMP kinase: 103845368.
- dUMP => Deoxyuridine. dUMP + H2O <=> Deoxyuridine + Orthophosphate (R02102, EC 3.1.3.5, 3.1.3.89). Catalysed by 5'/3'-nucleotidase: 103830776, 103831786, 103833477, 103852812, 103871492; 5'-deoxynucleotidase: 103835474, 103842395, 103864500.
- Deoxyuridine => dUMP. ATP + Deoxyuridine <=> ADP + dUMP (R02099, EC 2.7.1.21). Catalysed by thymidine kinase: 103849069, 103859240, 103860530, 103870632.
- dCMP => Deoxycytidine. dCMP + H2O <=> Deoxycytidine + Orthophosphate (R01664, EC 3.1.3.5, 3.1.3.89). Catalysed by 5'/3'-nucleotidase: 103830776, 103831786, 103833477, 103852812, 103871492; 5'-deoxynucleotidase: 103835474, 103842395, 103864500.
- dCMP <=> dCDP. ATP + dCMP <=> ADP + dCDP (R01665, EC 2.7.4.14). Catalysed by UMP-CMP kinase: 103837127, 103841868, 103854712, 103863071, 103874463.
- Deoxycytidine => Deoxyuridine. Deoxycytidine + H2O <=> Deoxyuridine + Ammonia (R02485, EC 3.5.4.5). Catalysed by cytidine deaminase: 103828293, 103861895, 103861896.
- dTMP => Thymidine. dTMP + H2O <=> Thymidine + Orthophosphate (R01569, EC 3.1.3.5, 3.1.3.89). Catalysed by 5'/3'-nucleotidase: 103830776, 103831786, 103833477, 103852812, 103871492; 5'-deoxynucleotidase: 103835474, 103842395, 103864500.
- Thymidine => dTMP. ATP + Thymidine <=> ADP + dTMP (R01567, EC 2.7.1.21). Catalysed by thymidine kinase: 103849069, 103859240, 103860530, 103870632.
- dTDP => dTMP. dTDP + H2O <=> dTMP + Orthophosphate (R02092, EC 3.6.1.5). Catalysed by apyrase: 103872117, 103872118, 103875454; apyrase: 103845846, 103850057, 103855214, 103856882.
- dTTP => dTDP. dTTP + H2O <=> dTDP + Orthophosphate (R02095, EC 3.6.1.5). Catalysed by apyrase: 103872117, 103872118, 103875454; apyrase: 103845846, 103850057, 103855214, 103856882.
- dTTP => dTMP. dTTP + H2O <=> dTMP + Diphosphate (R11323, EC 3.6.1.9). Catalysed by ectonucleotide pyrophosphatase/phosphodiesterase family member 1/3: LOC103834709 (103834709), LOC103853404 (103853404), LOC103861898 (103861898).
- Adenosine <=> AMP. ATP + Adenosine <=> ADP + AMP (R00185, EC 2.7.1.20). Catalysed by adenosine kinase: 103847390, 103847901, 103855481.
- Xanthine => Xanthosine 5'-phosphate. Xanthosine 5'-phosphate + Diphosphate <=> Xanthine + 5-Phospho-alpha-D-ribose 1-diphosphate (R02142, EC 2.4.2.8). Catalysed by hypoxanthine phosphoribosyltransferase: LOC103831684.
- Xanthosine 5'-phosphate => Xanthosine. Xanthosine 5'-phosphate + H2O <=> Xanthosine + Orthophosphate (R02719, EC 3.1.3.5). Catalysed by 5'/3'-nucleotidase: 103830776, 103831786, 103833477, 103852812, 103871492.
- ATP => ADP. ATP + H2O <=> ADP + Orthophosphate (R00086, EC 3.6.1.5). Catalysed by apyrase: 103872117, 103872118, 103875454; apyrase: 103845846, 103850057, 103855214, 103856882.
- ATP => AMP. ATP + H2O <=> AMP + Diphosphate (R00087, EC 3.6.1.9). Catalysed by ectonucleotide pyrophosphatase/phosphodiesterase family member 1/3: LOC103834709, LOC103853404, LOC103861898.
- GTP => GDP. GTP + H2O <=> GDP + Orthophosphate (R00335, EC 3.6.1.5). Catalysed by apyrase: 103872117, 103872118, 103875454; apyrase: 103845846, 103850057, 103855214, 103856882.
- GTP => GMP. GTP + H2O <=> GMP + Diphosphate (R00426, EC 3.6.1.9). Catalysed by ectonucleotide pyrophosphatase/phosphodiesterase family member 1/3: LOC103834709, LOC103853404, LOC103861898.
- UTP => UDP. UTP + H2O <=> UDP + Orthophosphate (R00159, EC 3.6.1.5). Catalysed by apyrase: 103872117, 103872118, 103875454; apyrase: 103845846, 103850057, 103855214, 103856882.
- UTP => UMP. UTP + H2O <=> UMP + Diphosphate (R00662, EC 3.6.1.9). Catalysed by ectonucleotide pyrophosphatase/phosphodiesterase family member 1/3: LOC103834709, LOC103853404, LOC103861898.
- CTP => CMP. CTP + H2O <=> CMP + Diphosphate (R00515, EC 3.6.1.9). Catalysed by ectonucleotide pyrophosphatase/phosphodiesterase family member 1/3: LOC103834709, LOC103853404, LOC103861898.
- CTP => CDP. CTP + H2O <=> CDP + Orthophosphate (R00569, EC 3.6.1.5). Catalysed by apyrase: 103872117, 103872118, 103875454; apyrase: 103845846, 103850057, 103855214, 103856882.
- XTP => Xanthosine 5'-phosphate. XTP + H2O <=> Xanthosine 5'-phosphate + Diphosphate (R02720, EC 3.6.1.66). Catalysed by XTP/dITP diphosphohydrolase: 103863604.
- dIDP <=> dITP. ATP + dIDP <=> ADP + dITP (R03530, EC 2.7.4.6). Catalysed by nucleoside-diphosphate kinase: 103832567, 103833912, 103837465, 103839150, 103853542, 103861529, 103873747.
- dITP => 2'-Deoxyinosine 5'-phosphate. dITP + H2O <=> 2'-Deoxyinosine 5'-phosphate + Diphosphate (R03531, EC 3.6.1.66). Catalysed by XTP/dITP diphosphohydrolase: 103863604.
- 2'-Deoxyinosine 5'-phosphate => Deoxyinosine. 2'-Deoxyinosine 5'-phosphate + H2O <=> Deoxyinosine + Orthophosphate (R12958, EC 3.1.3.5, 3.1.3.89). Catalysed by 5'/3'-nucleotidase: 103830776, 103831786, 103833477, 103852812, 103871492; 5'-deoxynucleotidase: 103835474, 103842395, 103864500.
- ITP => IDP. ITP + H2O <=> IDP + Orthophosphate (R00719, EC 3.6.1.5). Catalysed by apyrase: 103872117, 103872118, 103875454; apyrase: 103845846, 103850057, 103855214, 103856882.
- IDP <=> ITP. ATP + IDP <=> ADP + ITP (R00722, EC 2.7.4.6). Catalysed by nucleoside-diphosphate kinase: 103832567, 103833912, 103837465, 103839150, 103853542, 103861529, 103873747.
- IDP => IMP. IDP + H2O <=> IMP + Orthophosphate (R00961, EC 3.6.1.5). Catalysed by apyrase: 103872117, 103872118, 103875454; apyrase: 103845846, 103850057, 103855214, 103856882.
- dAMP <=> dADP. ATP + dAMP <=> ADP + dADP (R01547, EC 2.7.4.3). Catalysed by adenylate kinase: 103833738, 103837231, 103837467, 103857670, 103858450, 103858887, 103865584, 103867057, 103873752, 103874909; adenylate kinase: 103845454, 103856565.
- dAMP => Deoxyadenosine. dAMP + H2O <=> Deoxyadenosine + Orthophosphate (R02088, EC 3.1.3.5, 3.1.3.89). Catalysed by 5'/3'-nucleotidase: 103830776, 103831786, 103833477, 103852812, 103871492; 5'-deoxynucleotidase: 103835474, 103842395, 103864500.

[Modules complete in this genome]
- Adenine ribonucleotide biosynthesis, IMP => ADP,ATP (M00049)
- Guanine ribonucleotide biosynthesis, IMP => GDP,GTP (M00050)
- Pyrimidine ribonucleotide biosynthesis, UMP => UDP/UTP,CDP/CTP (M00052)
- Deoxyribonucleotide biosynthesis, ADP/GDP/CDP/UDP => dATP/dGTP/dCTP/dUTP (M00053)
- Pyrimidine deoxyribonucleotide biosynthesis, UDP => dTTP (M00938)
